One subsystem of PlantCoreMetabolism v1.3.0 (Toepfer-Lab/cobramod), a genome-scale metabolic model of an organism or community that the file does not name: 14 reactions.

1. RIBULP3EPIM-RXN:ribulose phosphate 3-epimerase, EC 5.1.3.1
   RIBULOSE-5P ⇌ XYLULOSE-5-PHOSPHATE  (cytoplasm)

2. 3PGAREARR-RXN:Phosphoglycerate mutase, EC 5.4.2.1
   3-Phosphoglycerate ⇌ 2-PG  (cytoplasm)

3. 2PGADEHYDRAT-RXN:Phosphopyruvate hydratase, EC 4.2.1.11
   2-PG ⇌ H2O + PHOSPHO-ENOL-PYRUVATE  (cytoplasm)

4. PEPDEPHOS-RXN:Pyruvate kinase, EC 2.7.1.40
   0.85 H+ + 0.5 aADP + PHOSPHO-ENOL-PYRUVATE + 0.5 ADP → 0.65 ATP + Pyruvate + 0.35 aATP  (cytoplasm)

5. RIBULOSE-BISPHOSPHATE-CARBOXYLASE-RXN:Ribulose-bisphosphate carboxylase, EC 4.1.1.39
   CARBON-DIOXIDE + D-RIBULOSE-15-P2 + H2O → 2 H+ + 2 3-Phosphoglycerate  (plastid)

6. 3PGAREARR-RXN:Phosphoglycerate mutase, EC 5.4.2.1
   3-Phosphoglycerate ⇌ 2-PG  (plastid)

7. 2PGADEHYDRAT-RXN:Phosphopyruvate hydratase, EC 4.2.1.11
   2-PG ⇌ H2O + PHOSPHO-ENOL-PYRUVATE  (plastid)

8. PEPDEPHOS-RXN:Pyruvate kinase, EC 2.7.1.40
   PHOSPHO-ENOL-PYRUVATE + 0.2 aADP + 0.9 H+ + 0.8 ADP → Pyruvate + 0.9 ATP + 0.1 aATP  (plastid)

9. PHOSPHORIBULOKINASE-RXN:Phosphoribulokinase, EC 2.7.1.19
   RIBULOSE-5P + 0.9 ATP + 0.1 aATP → D-RIBULOSE-15-P2 + 0.2 aADP + 0.8 ADP + 0.9 H+  (plastid)

10. 1TRANSKETO-RXN:Transketolase, EC 2.2.1.1
   Glyceraldehyde3-phosphate + D-SEDOHEPTULOSE-7-P ⇌ XYLULOSE-5-PHOSPHATE + RIBOSE_5P  (plastid)

11. RIB5PISOM-RXN:Ribose 5-phosphate epimerase, EC 5.3.1.6
   RIBOSE_5P ⇌ RIBULOSE-5P  (plastid)

12. RIBULP3EPIM-RXN:ribulose phosphate 3-epimerase, EC 5.1.3.1
   RIBULOSE-5P ⇌ XYLULOSE-5-PHOSPHATE  (plastid)

13. 2TRANSKETO-RXN:Transketolase, EC 2.2.1.1
   XYLULOSE-5-PHOSPHATE + ERYTHROSE-4P ⇌ FRUCTOSE-6P + Glyceraldehyde3-phosphate  (plastid)

14. TRANSALDOL-RXN:Transaldolase, EC 2.2.1.2
   Glyceraldehyde3-phosphate + D-SEDOHEPTULOSE-7-P ⇌ ERYTHROSE-4P + FRUCTOSE-6P  (plastid)

Subsystem: Rubiscoshunt